One subsystem of 2702.147 (emmamglass/Gardnerella_Pangenome), a genome-scale metabolic model of Gardnerella vaginalis: 13 reactions and 11 genes.
The model file names no subsystems; reactions are grouped by the subsystem or pathway that their identifiers have in BiGG, VMH, KEGG or MetaCyc, so a group may be only a fragment of its pathway.
Gene identifiers with a prefix, such as dao:Desac_2864, appear to be sequence matches in KEGG and can belong to other species.

reaction | equation | compartment | EC | gene rule | PMID
Udp-4-Deoxy-4-Formamido-L-Arabinose:Undecaprenyl-Phosphate 4-Deoxy-4-Formamido-L-Arabinosyltransferase | Undecaprenylphosphate + UDP-L-Ara4FN + H+ <=> Undecaprenyl phosphate alpha-L-Ara4FN + UDP | cytosol | 2.4.2.-, 2.7.8.30 | dao:Desac_2864 | -
chitobiose N-acetylglucosaminohydrolase | Chitobiose + H2O <=> 2 N-Acetyl-beta-D-glucosamine | cytosol | 3.2.1.52 | rim:ROI_35740 | -
N-Acetyl-D-glucosamine-6-phosphate amidohydrolase | N-Acetyl-D-glucosamine 6-phosphate + H2O <=> Acetate + D-Glucosamine phosphate | cytosol | 3.5.1.25 | gvg:HMPREF0421_20182 | -
Phosphoglucosamine Mutase | D-Glucosamine phosphate <=> D-Glucosamine1-phosphate | cytosol | 5.4.2.10 | gva:HMPREF0424_1148 | -
Glucosamine-1-Phosphate N-Acetyltransferase | Acetyl-CoA + D-Glucosamine1-phosphate => CoA + H+ + N-Acetyl-D-glucosamine1-phosphate | cytosol | 2.3.1.157 | gva:HMPREF0424_1013 | -
Udp-N-Acetylglucosamine Diphosphorylase | N-Acetyl-D-glucosamine1-phosphate + UTP <=> PPi + UDP-N-acetylglucosamine | cytosol | 2.7.7.23 | gva:HMPREF0424_1013 | -
Phosphoenolpyruvate:Udp-N-Acetyl-D-Glucosamine 1-Carboxyvinyl-Transferase | UDP-N-acetylglucosamine + Phosphoenolpyruvate => UDP-N-acetylglucosamine enolpyruvate + Phosphate | cytosol | 2.5.1.7 | gva:HMPREF0424_0206 or bcv:Bcav_3260 | -
UDP-N-acetylmuramate:NADP+ oxidoreductase | UDP-MurNAc + NADP <=> NADPH + H+ + UDP-N-acetylglucosamine enolpyruvate | cytosol | 1.1.1.158, 1.3.1.98 | gva:HMPREF0424_0240 | -
UDP-N-acetylmuramate:NADP+ oxidoreductase | UDP-MurNAc + NAD <=> NADH + H+ + UDP-N-acetylglucosamine enolpyruvate | cytosol | 1.1.1.158, 1.3.1.98 | gva:HMPREF0424_0240 | -
D-Glucosamine-6-Phosphate Aminohydrolase (Ketol Isomerizing) | H2O + D-Glucosamine phosphate <=> NH3 + 6-O-phosphonato-beta-D-fructofuranose | cytosol | 3.5.99.6 | gvh:HMPREF9231_0060 | -
N-Acetyl-D-glucosamine 6-phosphate 2-epimerase | N-Acetyl-D-glucosamine 6-phosphate <=> N-Acetylmannosamine 6-phosphate | cytosol | 5.1.3.9 | gvg:HMPREF0421_20175 | -
[1,4-(N-Acetyl-beta-D-glucosaminyl)]n glycanohydrolase | H2O <=> N-Acetyl-D-glucosaminide | cytosol | 3.2.1.14 | roc:HF520_08005 | -
[1,4-(N-Acetyl-beta-D-glucosaminyl)]n glycanohydrolase | H2O => N-Acetyl-beta-D-glucosamine | cytosol | 3.2.1.14 | roc:HF520_08005 | -

Genes: dao:Desac_2864, gva:HMPREF0424_1148, rim:ROI_35740, gvg:HMPREF0421_20182, gva:HMPREF0424_0206, bcv:Bcav_3260, gva:HMPREF0424_1013, gvg:HMPREF0421_20175, gva:HMPREF0424_0240, gvh:HMPREF9231_0060, roc:HF520_08005

Subsystem: Amino sugar and nucleotide sugar metabolism